Glutathione metabolism in Staphylococcus aureus subsp. aureus ST398
Subsystem of 523796.83 (emmamglass/PATHGENN), a genome-scale metabolic model of Staphylococcus aureus subsp. aureus ST398. It holds 8 reactions and 6 genes.
The model file names no subsystems; reactions are grouped by the subsystem or pathway that their identifiers have in BiGG, VMH, KEGG or MetaCyc, so a group may be only a fragment of its pathway.
Identifiers like sud:ST398NM01_1748 are KEGG genes, often of other species, which seem to stand in for this genome's matching genes.

1. Isocitrate Dehydrogenase (Nadp+) (rxn33806_c), EC 1.1.1.42
   NADP + Isocitrate → NADPH + CO2 + 2-Oxoglutarate  (cytosol)
   Genes: sud:ST398NM01_1748

2. (5-Glutamyl)-peptide:amino-acid 5-glutamyltransferase (rxn11997_c), EC 2.3.2.2
   R-S-Glutathione + H2O ⇌ R-S-Cysteinylglycine + L-Glutamate  (cytosol)
   Genes: sud:ST398NM01_0219

3. Glutathione Gamma-Glutamylaminopeptidase (rxn33431_c), EC 2.3.2.2, 3.4.19.13
   H2O + GSH ⇌ L-Glutamate + Cys-Gly  (cytosol)
   Genes: sud:ST398NM01_0219

4. L-cysteinylglycine dipeptidase (rxn32991_c), EC 3.4.11.1, 3.4.11.2, 3.4.11.23
   Cys-Gly + H2O ⇌ Glycine + L-Cysteine  (cytosol)
   Genes: sud:ST398NM01_0925

5. Cytosol Aminopeptidase (rxn31689_c), EC 3.4.11.1, 3.4.11.2, 3.4.11.23
   R-S-Cysteinylglycine + H2O ⇌ R-S-Alanine + Glycine  (cytosol)
   Genes: sud:ST398NM01_0925

6. Glutathione:L-Amino-Acid 5-Glutamyltransferase (rxn05952_c), EC 2.3.2.2
   L-Amino acid + GSH ⇌ (5-L-Glutamyl)-L-amino acid + Cys-Gly  (cytosol)
   Genes: sud:ST398NM01_0219

7. Glutathione Reductase (Nadph) (rxn32133_c), EC 1.6.4.2, 1.8.1.7
   Oxidized glutathione + NADPH + H+ ⇌ NADP + 2 GSH  (cytosol)
   Genes: llm:llmg_2331

8. GLUTATHIONE PEROXIDASE 6 (rxn33349_c), EC 1.11.1.9
   H2O2 + 2 GSH → 2 H2O + Oxidized glutathione  (cytosol)
   Genes: sud:ST398NM01_1307 or sar:SAR2699

Genes: sud:ST398NM01_0925, llm:llmg_2331, sud:ST398NM01_1748, sud:ST398NM01_0219, sud:ST398NM01_1307, sar:SAR2699